# O-Antigen repeat unit biosynthesis - Streptomyces noursei ATCC 11455
KEGG pathway snr00542
Organism: Streptomyces noursei ATCC 11455 (Prokaryotes > Bacteria > Actinomycetota > Streptomyces)
Projected from a reference pathway through KEGG orthologs, so not all of it need apply to this organism.
Class: Metabolism > Glycan biosynthesis and metabolism

[Genes]
- SNOUR_14785: Glycosyl transferase, family 4, conserved region [K02851; EC 2.7.8.33, 2.7.8.35]
